Glycerophospholipid metabolism in Shigella dysenteriae Sd197 (part 2 of 2)
Subsystem of AGORA 1.03 Shigella dysenteriae Sd197, a genome-scale metabolic model of Shigella dysenteriae Sd197. It holds 190 reactions and 34 genes.

98. anteisoheptadecanoyl-CDPdiacylglycerolsn-glycerol-3-phosphate 3-phosphatidyltransferase (PGSAAI17)
   CDP-1,2-dianteisoheptadecanoylglycerol (14-methyl-hexadecanoyl, anteiso-C17) + Glycerol 3-phosphate → CMP + proton + Phosphatidylglycerophosphate (14-methyl-hexadecanoyl, anteiso-C17)  (cytosol)
   Genes: g.231.peg.713 or g.231.peg.209

99. anteisoheptadecanoyl-Phosphatidylglycerophosphate phosphohydrolase (PGPPAI17)
   Water + Phosphatidylglycerophosphate (14-methyl-hexadecanoyl, anteiso-C17) → Phosphatidylglycerol (14-methyl-hexadecanoyl, anteiso-C17) + hydrogenphosphate  (cytosol)
   Genes: g.231.peg.2634 or g.231.peg.748

100. anteisoheptadecanoyl-CDPdiacylglycerol-serine O-phosphatidyltransferase (PSSAAI17)
   CDP-1,2-dianteisoheptadecanoylglycerol (14-methyl-hexadecanoyl, anteiso-C17) + L-serine → CMP + proton + Phosphatidylserine (14-methyl-hexadecanoyl, anteiso-C17)  (cytosol)
   Genes: g.231.peg.2319

101. anteisoheptadecanoyl-phosphatidylserine decarboxylase (PSDAI17)
   proton + Phosphatidylserine (14-methyl-hexadecanoyl, anteiso-C17) → carbon dioxide + Phosphatidylethanolamine (14-methyl-hexadecanoyl, anteiso-C17)  (cytosol)
   Genes: g.231.peg.4449

102. isotetradecanoyl-glycerol-3-phosphate O-acyltransferase (G3PATI14)
   Glycerol 3-phosphate + proton + fa1coa,Iso-C14:0 CoA Isotetradecanoyl-CoA → 1-isotetradecanoyl-sn-glycerol 3-phosphate (12-methyl-tridecanoyl, iso-C14) + Coenzyme A  (cytosol)
   Genes: g.231.peg.4582 or (g.231.peg.1666 and g.231.peg.3478)

103. isotetradecanoyl-1-acylglycerol-3-phosphate O-acyltransferase (ACOAAGPATI14)
   1-isotetradecanoyl-sn-glycerol 3-phosphate (12-methyl-tridecanoyl, iso-C14) + fa1coa,Iso-C14:0 CoA Isotetradecanoyl-CoA → Coenzyme A + proton + 1,2-diisotetradecanoyl-sn-glycerol 3-phosphate (12-methyl-tridecanoyl, iso-C14)  (cytosol)
   Genes: g.231.peg.3699

104. isotetradecanoyl-phosphatidate cytidylyltransferase (DASYNI14)
   CTP + proton + 1,2-diisotetradecanoyl-sn-glycerol 3-phosphate (12-methyl-tridecanoyl, iso-C14) → CDP-1,2-diisotetradecanoylglycerol (12-methyl-tridecanoyl, iso-C14) + Diphosphate  (cytosol)
   Genes: g.231.peg.1447 or g.231.peg.1474 or g.231.peg.1147 or g.231.peg.1146

105. isotetradecanoyl-CDPdiacylglycerolsn-glycerol-3-phosphate 3-phosphatidyltransferase (PGSAI14)
   CDP-1,2-diisotetradecanoylglycerol (12-methyl-tridecanoyl, iso-C14) + Glycerol 3-phosphate → CMP + proton + Phosphatidylglycerophosphate (12-methyltridecanoyl, iso-C14)  (cytosol)
   Genes: g.231.peg.713 or g.231.peg.209

106. isotetradecanoyl-Phosphatidylglycerophosphate phosphohydrolase (PGPPI14)
   Water + Phosphatidylglycerophosphate (12-methyltridecanoyl, iso-C14) → Phosphatidylglycerol (12-methyltridecanoyl, iso-C14) + hydrogenphosphate  (cytosol)
   Genes: g.231.peg.2634 or g.231.peg.748

107. isotetradecanoyl-CDPdiacylglycerol-serine O-phosphatidyltransferase (PSSAI14)
   CDP-1,2-diisotetradecanoylglycerol (12-methyl-tridecanoyl, iso-C14) + L-serine → CMP + proton + Phosphatidylserine (12-methyl-tridecanoyl, iso-C14)  (cytosol)
   Genes: g.231.peg.2319

108. isotetradecanoyl-phosphatidylserine decarboxylase (PSDI14)
   proton + Phosphatidylserine (12-methyl-tridecanoyl, iso-C14) → carbon dioxide + Phosphatidylethanolamine (12-methyl-tridecanoyl, iso-C14)  (cytosol)
   Genes: g.231.peg.4449

109. isopentadecanoyl-glycerol-3-phosphate O-acyltransferase (G3PATI15)
   Glycerol 3-phosphate + proton + fa3coa,Iso-C15:0 CoA Isopentadecanoyl-CoA → 1-isopentadecanoyl-sn-glycerol 3-phosphate (13-methyl-tetradecanoyl, iso-C15) + Coenzyme A  (cytosol)
   Genes: g.231.peg.4582 or (g.231.peg.1666 and g.231.peg.3478)

110. isopentadecanoyl-1-acylglycerol-3-phosphate O-acyltransferase (ACOAAGPATI15)
   1-isopentadecanoyl-sn-glycerol 3-phosphate (13-methyl-tetradecanoyl, iso-C15) + fa3coa,Iso-C15:0 CoA Isopentadecanoyl-CoA → Coenzyme A + proton + 1,2-diisopentadecanoyl-sn-glycerol 3-phosphate (13-methyl-tetradecanoyl, iso-C15)  (cytosol)
   Genes: g.231.peg.3699

111. isopentadecanoyl-phosphatidate cytidylyltransferase (DASYNI15)
   CTP + proton + 1,2-diisopentadecanoyl-sn-glycerol 3-phosphate (13-methyl-tetradecanoyl, iso-C15) → CDP-1,2-diisopentadecanoylglycerol (13-methyl-tetradecanoyl, iso-C15) + Diphosphate  (cytosol)
   Genes: g.231.peg.1474 or g.231.peg.1146 or g.231.peg.1147 or g.231.peg.1447

112. isopentadecanoyl-CDPdiacylglycerolsn-glycerol-3-phosphate 3-phosphatidyltransferase (PGSAI15)
   CDP-1,2-diisopentadecanoylglycerol (13-methyl-tetradecanoyl, iso-C15) + Glycerol 3-phosphate → CMP + proton + Phosphatidylglycerophosphate (13-methyltetradecanoyl, iso-C15)  (cytosol)
   Genes: g.231.peg.713 or g.231.peg.209

113. isopentadecanoyl-Phosphatidylglycerophosphate phosphohydrolase (PGPPI15)
   Water + Phosphatidylglycerophosphate (13-methyltetradecanoyl, iso-C15) → Phosphatidylglycerol (13-methyltetradecanoyl, iso-C15) + hydrogenphosphate  (cytosol)
   Genes: g.231.peg.2634 or g.231.peg.748

114. isopentadecanoyl-CDPdiacylglycerol-serine O-phosphatidyltransferase (PSSAI15)
   CDP-1,2-diisopentadecanoylglycerol (13-methyl-tetradecanoyl, iso-C15) + L-serine → CMP + proton + Phosphatidylserine (13-methyl-tetradecanoyl, iso-C15)  (cytosol)
   Genes: g.231.peg.2319

115. isopentadecanoyl-phosphatidylserine decarboxylase (PSDI15)
   proton + Phosphatidylserine (13-methyl-tetradecanoyl, iso-C15) → carbon dioxide + Phosphatidylethanolamine (13-methyl-tetradecanoyl, iso-C15)  (cytosol)
   Genes: g.231.peg.4449

116. isohexadecanoyl-glycerol-3-phosphate O-acyltransferase (G3PATI16)
   Glycerol 3-phosphate + proton + fa6coa,Iso-C16:0 CoA Isohexadecanoyl-CoA → 1-isohexadecanoyl-sn-glycerol 3-phosphate (14-methyl-pentadecanoyl, iso-C16) + Coenzyme A  (cytosol)
   Genes: g.231.peg.4582 or (g.231.peg.1666 and g.231.peg.3478)

117. isohexadecanoyl-1-acylglycerol-3-phosphate O-acyltransferase (ACOAAGPATI16)
   1-isohexadecanoyl-sn-glycerol 3-phosphate (14-methyl-pentadecanoyl, iso-C16) + fa6coa,Iso-C16:0 CoA Isohexadecanoyl-CoA → Coenzyme A + proton + 1,2-diisohexadecanoyl-sn-glycerol 3-phosphate (14-methyl-pentadecanoyl, iso-C16)  (cytosol)
   Genes: g.231.peg.3699

118. isohexadecanoyl-phosphatidate cytidylyltransferase (DASYNI16)
   CTP + proton + 1,2-diisohexadecanoyl-sn-glycerol 3-phosphate (14-methyl-pentadecanoyl, iso-C16) → CDP-1,2-diisohexadecanoylglycerol (14-methyl-pentadecanoyl, iso-C16) + Diphosphate  (cytosol)
   Genes: g.231.peg.1447 or g.231.peg.1146 or g.231.peg.1474 or g.231.peg.1147

119. isohexadecanoyl-CDPdiacylglycerolsn-glycerol-3-phosphate 3-phosphatidyltransferase (PGSAI16)
   CDP-1,2-diisohexadecanoylglycerol (14-methyl-pentadecanoyl, iso-C16) + Glycerol 3-phosphate → CMP + proton + Phosphatidylglycerophosphate (14-methylpentadecanoyl, iso-C16)  (cytosol)
   Genes: g.231.peg.209 or g.231.peg.713

120. isohexadecanoyl-Phosphatidylglycerophosphate phosphohydrolase (PGPPI16)
   Water + Phosphatidylglycerophosphate (14-methylpentadecanoyl, iso-C16) → Phosphatidylglycerol (14-methylpentadecanoyl, iso-C16) + hydrogenphosphate  (cytosol)
   Genes: g.231.peg.2634 or g.231.peg.748

121. isohexadecanoyl-CDPdiacylglycerol-serine O-phosphatidyltransferase (PSSAI16)
   CDP-1,2-diisohexadecanoylglycerol (14-methyl-pentadecanoyl, iso-C16) + L-serine → CMP + proton + Phosphatidylserine (14-methyl-pentadecanoyl, iso-C16)  (cytosol)
   Genes: g.231.peg.2319

122. isohexadecanoyl-phosphatidylserine decarboxylase (PSDI16)
   proton + Phosphatidylserine (14-methyl-pentadecanoyl, iso-C16) → carbon dioxide + Phosphatidylethanolamine (14-methyl-pentadecanoyl, iso-C16)  (cytosol)
   Genes: g.231.peg.4449

123. isoheptadecanoyl-glycerol-3-phosphate O-acyltransferase (G3PATI17)
   Glycerol 3-phosphate + fa11coa, Iso-C17:0 CoA Isoheptadecanoyl-CoA → 1-isoheptadecanoyl-sn-glycerol 3-phosphate (15-methyl-hexadecanoyl, iso-C17) + Coenzyme A  (cytosol)
   Genes: g.231.peg.4582 or (g.231.peg.1666 and g.231.peg.3478)

124. isoheptadecanoyl-1-acylglycerol-3-phosphate O-acyltransferase (ACOAAGPATI17)
   1-isoheptadecanoyl-sn-glycerol 3-phosphate (15-methyl-hexadecanoyl, iso-C17) + fa11coa, Iso-C17:0 CoA Isoheptadecanoyl-CoA → Coenzyme A + 1,2-diisoheptadecanoyl-sn-glycerol 3-phosphate (15-methyl-hexadecanoyl, iso-C17)  (cytosol)
   Genes: g.231.peg.3699

125. isoheptadecanoyl-phosphatidate cytidylyltransferase (DASYNI17)
   CTP + proton + 1,2-diisoheptadecanoyl-sn-glycerol 3-phosphate (15-methyl-hexadecanoyl, iso-C17) → CDP-1,2-diisoheptadecanoylglycerol (15-methyl-hexadecanoyl, iso-C17) + Diphosphate  (cytosol)
   Genes: g.231.peg.1474 or g.231.peg.1146 or g.231.peg.1147 or g.231.peg.1447

126. isoheptadecanoyl-CDPdiacylglycerolsn-glycerol-3-phosphate 3-phosphatidyltransferase (PGSAI17)
   CDP-1,2-diisoheptadecanoylglycerol (15-methyl-hexadecanoyl, iso-C17) + Glycerol 3-phosphate → CMP + proton + Phosphatidylglycerophosphate (15-methyl-hexadecanoyl, iso-C17)  (cytosol)
   Genes: g.231.peg.713 or g.231.peg.209

127. isoheptadecanoyl-Phosphatidylglycerophosphate phosphohydrolase (PGPPI17)
   Water + Phosphatidylglycerophosphate (15-methyl-hexadecanoyl, iso-C17) → Phosphatidylglycerol (15-methyl-hexadecanoyl, iso-C17) + hydrogenphosphate  (cytosol)
   Genes: g.231.peg.2634 or g.231.peg.748

128. isoheptadecanoyl-CDPdiacylglycerol-serine O-phosphatidyltransferase (PSSAI17)
   CDP-1,2-diisoheptadecanoylglycerol (15-methyl-hexadecanoyl, iso-C17) + L-serine → CMP + proton + Phosphatidylserine (15-methyl-hexadecanoyl, iso-C17)  (cytosol)
   Genes: g.231.peg.2319

129. isoheptadecanoyl-phosphatidylserine decarboxylase (PSDI17)
   proton + Phosphatidylserine (15-methyl-hexadecanoyl, iso-C17) → carbon dioxide + Phosphatidylethanolamine (15-methyl-hexadecanoyl, iso-C17)  (cytosol)
   Genes: g.231.peg.4449

130. Glycerol-3-Phosphate Dehydrogenase (NAD) (G3PD1), EC 1.1.1.8, 1.1.1.94
   Glycerol 3-phosphate + Nicotinamide adenine dinucleotide ⇌ Dihydroxyacetone phosphate + proton + Nicotinamide adenine dinucleotide - reduced  (cytosol)
   Genes: g.231.peg.4854 or g.231.peg.4854

131. Alkaline Phosphatase (ALKP), EC 3.1.3, 3.1.3.1, 3.1.3.2
   Dihydroxyacetone phosphate + Water → glycerone + hydrogenphosphate  (cytosol)
   Genes: g.231.peg.3917 or g.231.peg.3591

132. glycerol-3-phosphate dehydrogenase (NADP) (G3PD2), EC 1.1.1.94
   Glycerol 3-phosphate + Nicotinamide adenine dinucleotide phosphate ⇌ Dihydroxyacetone phosphate + proton + Nicotinamide adenine dinucleotide phosphate - reduced  (cytosol)
   Genes: g.231.peg.4854 or g.231.peg.4854

133. glycerol-3-phosphate dehydrogenase (ubiquinone-8) (G3PD5)
   Glycerol 3-phosphate + Ubiquinone-8 → Dihydroxyacetone phosphate + Ubiquinol-8  (cytosol)
   Genes: g.231.peg.3004 or (g.231.peg.2588 and g.231.peg.2490)

134. glycerol-3-phosphate dehydrogenase (menaquinone-8) (G3PD6)
   Glycerol 3-phosphate + Menaquinone 8 → Dihydroxyacetone phosphate + Menaquinol 8  (cytosol)
   Genes: g.231.peg.3004 or (g.231.peg.2588 and g.231.peg.2490)

135. glycerol-3-phosphate dehydrogenase (demethylmenaquinone-8) (G3PD7), EC 1.1.99.5
   2-Demethylmenaquinone 8 + Glycerol 3-phosphate → 2-Demethylmenaquinol 8 + Dihydroxyacetone phosphate  (cytosol)
   Genes: g.231.peg.3004 or (g.231.peg.2490 and g.231.peg.2588)

136. glycerol 3 phosphate dehydrogenase FAD irreversible (G3PD8i)
   Flavin adenine dinucleotide oxidized + Glycerol 3-phosphate → Dihydroxyacetone phosphate + Flavin adenine dinucleotide reduced  (cytosol)
   Genes: g.231.peg.2588 or g.231.peg.3004 or g.231.peg.2490

137. Phosphatidylserine syntase (n-C14:0) (PSSA140)
   CDP-1,2-ditetradecanoylglycerol + L-serine → CMP + proton + phosphatidylserine (ditetradecanoyl, n-C14:0)  (cytosol)
   Genes: g.231.peg.2319

138. Phosphatidylserine decarboxylase (n-C14:0) (PSD140)
   proton + phosphatidylserine (ditetradecanoyl, n-C14:0) → carbon dioxide + phosphatidylethanolamine (ditetradecanoyl, n-C14:0)  (cytosol)
   Genes: g.231.peg.4449

139. diacylglycerol kinase (n-C12:0) (DAGK120)
   1,2-Diacyl-sn-glycerol (didodecanoyl, n-C12:0) + ATP → ADP + proton + 1,2-didodecanoyl-sn-glycerol 3-phosphate  (cytosol)
   Genes: g.231.peg.4979

140. diacylglycerol kinase (n-C14:0) (DAGK140)
   1,2-Diacyl-sn-glycerol (ditetradecanoyl, n-C14:0) + ATP → ADP + proton + 1,2-ditetradecanoyl-sn-glycerol 3-phosphate  (cytosol)
   Genes: g.231.peg.4979

141. diacylglycerol kinase (n-C14:1) (DAGK141)
   1,2-Diacyl-sn-glycerol (ditetradec-7-enoyl, n-C14:1) + ATP → ADP + proton + 1,2-ditetradec-7-enoyl-sn-glycerol 3-phosphate  (cytosol)
   Genes: g.231.peg.4979

142. diacylglycerol kinase (n-C16:0) (DAGK160), EC 2.7.1.107
   1,2-Diacyl-sn-glycerol (dihexadecanoyl, n-C16:0) + ATP → ADP + proton + 1,2-dihexadecanoyl-sn-glycerol 3-phosphate  (cytosol)
   Genes: g.231.peg.4979

143. diacylglycerol kinase (n-C16:1) (DAGK161)
   1,2-Diacyl-sn-glycerol (dihexadec-9-enoyl, n-C16:1) + ATP → ADP + proton + 1,2-dihexadec-9-enoyl-sn-glycerol 3-phosphate  (cytosol)
   Genes: g.231.peg.4979

144. diacylglycerol kinase (n-C18:0) (DAGK180)
   1,2-Diacyl-sn-glycerol (dioctadecanoyl, n-C18:0) + ATP → ADP + proton + 1,2-dioctadecanoyl-sn-glycerol 3-phosphate  (cytosol)
   Genes: g.231.peg.4979

145. diacylglycerol kinase (n-C18:1) (DAGK181)
   1,2-Diacyl-sn-glycerol (dioctadec-11-enoyl, n-C18:1) + ATP → ADP + proton + 1,2-dioctadec-11-enoyl-sn-glycerol 3-phosphate  (cytosol)
   Genes: g.231.peg.4979

146. Glycerophosphodiester Phosphodiesterase (Glycerophosphocholine) (GPDDA1), EC 3.1.4.2, 3.1.4.46
   sn-Glycero-3-phosphocholine + Water → Choline + Glycerol 3-phosphate + proton  (cytosol)
   Genes: (g.231.peg.3728 or g.231.peg.3026) or g.231.peg.2220

147. anteisoheptadecanoyl-Diacylglycerol kinase (IAHDGK)
   1,2-Dianteisoheptadecanoyl-sn-glycerol + ATP → ADP + proton + 1,2-dianteisoheptadecanoyl-sn-glycerol 3-phosphate (14-methyl-hexadecanoyl, anteiso-C17)  (cytosol)
   Genes: g.231.peg.4979

148. anteisopentadecanoyl-Diacylglycerol kinase (IAPDGK)
   1,2-Dianteisopentadecanoyl-sn-glycerol + ATP → ADP + proton + 1,2-dianteisopentadecanoyl-sn-glycerol 3-phosphate (12-methyl-tetradecanoyl, anteiso-C15)  (cytosol)
   Genes: g.231.peg.4979

149. isoheptadecanoyl-Diacylglycerol kinase (IHDGK)
   1,2-Diisoheptadecanoyl-sn-glycerol + ATP → ADP + proton + 1,2-diisoheptadecanoyl-sn-glycerol 3-phosphate (15-methyl-hexadecanoyl, iso-C17)  (cytosol)
   Genes: g.231.peg.4979

150. isohexadecanoyl-Diacylglycerol kinase (IHXDGK)
   1,2-Diisohexadecanoyl-sn-glycerol + ATP → ADP + proton + 1,2-diisohexadecanoyl-sn-glycerol 3-phosphate (14-methyl-pentadecanoyl, iso-C16)  (cytosol)
   Genes: g.231.peg.4979

151. isopentadecanoyl-Diacylglycerol kinase (IPDGK)
   1,2-Diisopentadecanoyl-sn-glycerol + ATP → ADP + proton + 1,2-diisopentadecanoyl-sn-glycerol 3-phosphate (13-methyl-tetradecanoyl, iso-C15)  (cytosol)
   Genes: g.231.peg.4979

152. isotetradecanoyl-Diacylglycerol kinase (ITDGK)
   1,2-Diisotetradecanoyl-sn-glycerol + ATP → ADP + proton + 1,2-diisotetradecanoyl-sn-glycerol 3-phosphate (12-methyl-tridecanoyl, iso-C14)  (cytosol)
   Genes: g.231.peg.4979

153. Lysophospholipase L1 (2-acylglycerophosphoethanolamine, n-C12:0) (LPLIPAL1E120)
   1-Acyl-sn-glycero-3-phosphoethanolamine (n-C12:0) + Water → laurate + sn-Glycero-3-phosphoethanolamine + proton  (cytosol)
   Genes: g.231.peg.4120

154. Glycerophosphodiester phosphodiesterase (Glycerophosphoethanolamine) (GPDDA2), EC 3.1.4.2, 3.1.4.46
   sn-Glycero-3-phosphoethanolamine + Water → Ethanolamine + Glycerol 3-phosphate + proton  (cytosol)
   Genes: (g.231.peg.3728 or g.231.peg.3026) or g.231.peg.2220

155. Lysophospholipase L1 (2-acylglycerophosphoethanolamine, n-C14:0) (LPLIPAL1E140)
   1-Acyl-sn-glycero-3-phosphoethanolamine (n-C14:0) + Water → sn-Glycero-3-phosphoethanolamine + proton + tetradecanoate (n-C14:0)  (cytosol)
   Genes: g.231.peg.4120

156. Lysophospholipase L1 (2-acylglycerophosphoethanolamine, n-C14:1) (LPLIPAL1E141)
   1-Acyl-sn-glycero-3-phosphoethanolamine (n-C14:1) + Water → sn-Glycero-3-phosphoethanolamine + proton + tetradecenoate (n-C14:1)  (cytosol)
   Genes: g.231.peg.4120

157. Lysophospholipase L1 (2-acylglycerophosphoethanolamine, n-C16:0) (LPLIPAL1E160)
   1-Acyl-sn-glycero-3-phosphoethanolamine (n-C16:0) + Water → sn-Glycero-3-phosphoethanolamine + proton + Hexadecanoate (n-C16:0)  (cytosol)
   Genes: g.231.peg.4120

158. Lysophospholipase L1 (2-acylglycerophosphoethanolamine, n-C16:1) (LPLIPAL1E161)
   1-Acyl-sn-glycero-3-phosphoethanolamine (n-C16:1) + Water → sn-Glycero-3-phosphoethanolamine + proton + Hexadecenoate (n-C16:1)  (cytosol)
   Genes: g.231.peg.4120

159. Lysophospholipase L1 (2-acylglycerophosphoethanolamine, n-C18:0) (LPLIPAL1E180)
   1-Acyl-sn-glycero-3-phosphoethanolamine (n-C18:0) + Water → sn-Glycero-3-phosphoethanolamine + proton + octadecanoate (n-C18:0)  (cytosol)
   Genes: g.231.peg.4120

160. Lysophospholipase L1 (2-acylglycerophosphoethanolamine, n-C18:1) (LPLIPAL1E181)
   1-Acyl-sn-glycero-3-phosphoethanolamine (n-C18:1) + Water → sn-Glycero-3-phosphoethanolamine + proton + octadecenoate (n-C18:1)  (cytosol)
   Genes: g.231.peg.4120

161. Lysophospholipase L1 (2-acylglycerophosphoglycerol, n-C12:0) (LPLIPAL1G120)
   1-Acyl-sn-glycero-3-phosphoglycerol (n-C12:0) + Water → laurate + Glycerophosphoglycerol + proton  (cytosol)
   Genes: g.231.peg.4120

162. Glycerophosphodiester phosphodiesterase (Glycerophosphoglycerol) (GPDDA4), EC 3.1.4.46
   Glycerophosphoglycerol + Water → Glycerol 3-phosphate + Glycerol + proton  (cytosol)
   Genes: (g.231.peg.3728 or g.231.peg.3026) or g.231.peg.2220

163. Lysophospholipase L1 (2-acylglycerophosphoglycerol, n-C14:0) (LPLIPAL1G140)
   1-Acyl-sn-glycero-3-phosphoglycerol (n-C14:0) + Water → Glycerophosphoglycerol + proton + tetradecanoate (n-C14:0)  (cytosol)
   Genes: g.231.peg.4120

164. Lysophospholipase L1 (2-acylglycerophosphoglycerol, n-C14:1) (LPLIPAL1G141)
   1-Acyl-sn-glycero-3-phosphoglycerol (n-C14:1) + Water → Glycerophosphoglycerol + proton + tetradecenoate (n-C14:1)  (cytosol)
   Genes: g.231.peg.4120

165. Lysophospholipase L1 (2-acylglycerophosphoglycerol, n-C16:0) (LPLIPAL1G160)
   1-Acyl-sn-glycero-3-phosphoglycerol (n-C16:0) + Water → Glycerophosphoglycerol + proton + Hexadecanoate (n-C16:0)  (cytosol)
   Genes: g.231.peg.4120

166. Lysophospholipase L1 (2-acylglycerophosphoglycerol, n-C16:1) (LPLIPAL1G161)
   1-Acyl-sn-glycero-3-phosphoglycerol (n-C16:1) + Water → Glycerophosphoglycerol + proton + Hexadecenoate (n-C16:1)  (cytosol)
   Genes: g.231.peg.4120

167. Lysophospholipase L1 (2-acylglycerophosphoglycerol, n-C18:0) (LPLIPAL1G180)
   1-Acyl-sn-glycero-3-phosphoglycerol (n-C18:0) + Water → Glycerophosphoglycerol + proton + octadecanoate (n-C18:0)  (cytosol)
   Genes: g.231.peg.4120

168. Lysophospholipase L1 (2-acylglycerophosphoglycerol, n-C18:1) (LPLIPAL1G181)
   1-Acyl-sn-glycero-3-phosphoglycerol (n-C18:1) + Water → Glycerophosphoglycerol + proton + octadecenoate (n-C18:1)  (cytosol)
   Genes: g.231.peg.4120

169. Lysophospholipase L2 (2-acylglycerophosphotidate, n-C12:0) (LPLIPAL2A120), EC 3.1.1.5
   2-dodecanoyl-sn-glycerol 3-phosphate + Water → laurate + Glycerol 3-phosphate + 2 proton  (cytosol)
   Genes: g.231.peg.4120

170. Lysophospholipase L2 (2-acylglycerophosphotidate, n-C14:0) (LPLIPAL2A140), EC 3.1.1.5
   2-tetradecanoyl-sn-glycerol 3-phosphate + Water → Glycerol 3-phosphate + 2 proton + tetradecanoate (n-C14:0)  (cytosol)
   Genes: g.231.peg.4120

171. Lysophospholipase L2 (2-acylglycerophosphotidate, n-C14:1) (LPLIPAL2A141), EC 3.1.1.5
   2-tetradec-7-enoyl-sn-glycerol 3-phosphate + Water → Glycerol 3-phosphate + 2 proton + tetradecenoate (n-C14:1)  (cytosol)
   Genes: g.231.peg.4120

172. Lysophospholipase L2 (2-acylglycerophosphotidate, n-C16:0) (LPLIPAL2A160), EC 3.1.1.5
   2-hexadecanoyl-sn-glycerol 3-phosphate + Water → Glycerol 3-phosphate + 2 proton + Hexadecanoate (n-C16:0)  (cytosol)
   Genes: g.231.peg.4120

173. Lysophospholipase L2 (2-acylglycerophosphotidate, n-C16:1) (LPLIPAL2A161)
   2-hexadec-9-enoyl-sn-glycerol 3-phosphate + Water → Glycerol 3-phosphate + 2 proton + Hexadecenoate (n-C16:1)  (cytosol)
   Genes: g.231.peg.4120

174. Lysophospholipase L2 (2-acylglycerophosphotidate, n-C18:0) (LPLIPAL2A180), EC 3.1.1.5
   2-octadecanoyl-sn-glycerol 3-phosphate + Water → Glycerol 3-phosphate + 2 proton + octadecanoate (n-C18:0)  (cytosol)
   Genes: g.231.peg.4120

175. Lysophospholipase L2 (2-acylglycerophosphotidate, n-C18:1) (LPLIPAL2A181)
   2-octadec-11-enoyl-sn-glycerol 3-phosphate + Water → Glycerol 3-phosphate + 2 proton + octadecenoate (n-C18:1)  (cytosol)
   Genes: g.231.peg.4120

176. Lysophospholipase L2 (2-acylglycerophosphoethanolamine, n-C12:0) (LPLIPAL2E120)
   2-Acyl-sn-glycero-3-phosphoethanolamine (n-C12:0) + Water → laurate + sn-Glycero-3-phosphoethanolamine + proton  (cytosol)
   Genes: g.231.peg.4120

177. Lysophospholipase L2 (2-acylglycerophosphoethanolamine, n-C14:0) (LPLIPAL2E140)
   2-Acyl-sn-glycero-3-phosphoethanolamine (n-C14:0) + Water → sn-Glycero-3-phosphoethanolamine + proton + tetradecanoate (n-C14:0)  (cytosol)
   Genes: g.231.peg.4120

178. Lysophospholipase L2 (2-acylglycerophosphoethanolamine, n-C14:1) (LPLIPAL2E141)
   2-Acyl-sn-glycero-3-phosphoethanolamine (n-C14:1) + Water → sn-Glycero-3-phosphoethanolamine + proton + tetradecenoate (n-C14:1)  (cytosol)
   Genes: g.231.peg.4120

179. Lysophospholipase L2 (2-acylglycerophosphoethanolamine, n-C16:0) (LPLIPAL2E160), EC 3.1.1.5
   2-Acyl-sn-glycero-3-phosphoethanolamine (n-C16:0) + Water → sn-Glycero-3-phosphoethanolamine + proton + Hexadecanoate (n-C16:0)  (cytosol)
   Genes: g.231.peg.4120

180. Lysophospholipase L2 (2-acylglycerophosphoethanolamine, n-C16:1) (LPLIPAL2E161)
   2-Acyl-sn-glycero-3-phosphoethanolamine (n-C16:1) + Water → sn-Glycero-3-phosphoethanolamine + proton + Hexadecenoate (n-C16:1)  (cytosol)
   Genes: g.231.peg.4120

181. Lysophospholipase L2 (2-acylglycerophosphoethanolamine, n-C18:0) (LPLIPAL2E180), EC 3.1.1.5
   2-Acyl-sn-glycero-3-phosphoethanolamine (n-C18:0) + Water → sn-Glycero-3-phosphoethanolamine + proton + octadecanoate (n-C18:0)  (cytosol)
   Genes: g.231.peg.4120

182. Lysophospholipase L2 (2-acylglycerophosphoethanolamine, n-C18:1) (LPLIPAL2E181)
   2-Acyl-sn-glycero-3-phosphoethanolamine (n-C18:1) + Water → sn-Glycero-3-phosphoethanolamine + proton + octadecenoate (n-C18:1)  (cytosol)
   Genes: g.231.peg.4120

183. Lysophospholipase L2 (2-acylglycerophosphoglycerol, n-C12:0) (LPLIPAL2G120)
   2-Acyl-sn-glycero-3-phosphoglycerol (n-C12:0) + Water → laurate + Glycerophosphoglycerol + proton  (cytosol)
   Genes: g.231.peg.4120

184. Lysophospholipase L2 (2-acylglycerophosphoglycerol, n-C14:0) (LPLIPAL2G140)
   2-Acyl-sn-glycero-3-phosphoglycerol (n-C14:0) + Water → Glycerophosphoglycerol + proton + tetradecanoate (n-C14:0)  (cytosol)
   Genes: g.231.peg.4120

185. Lysophospholipase L2 (2-acylglycerophosphoglycerol, n-C14:1) (LPLIPAL2G141)
   2-Acyl-sn-glycero-3-phosphoglycerol (n-C14:1) + Water → Glycerophosphoglycerol + proton + tetradecenoate (n-C14:1)  (cytosol)
   Genes: g.231.peg.4120

186. Lysophospholipase L2 (2-acylglycerophosphoglycerol, n-C16:0) (LPLIPAL2G160)
   2-Acyl-sn-glycero-3-phosphoglycerol (n-C16:0) + Water → Glycerophosphoglycerol + proton + Hexadecanoate (n-C16:0)  (cytosol)
   Genes: g.231.peg.4120

187. Lysophospholipase L2 (2-acylglycerophosphoglycerol, n-C16:1) (LPLIPAL2G161)
   2-Acyl-sn-glycero-3-phosphoglycerol (n-C16:1) + Water → Glycerophosphoglycerol + proton + Hexadecenoate (n-C16:1)  (cytosol)
   Genes: g.231.peg.4120

188. Lysophospholipase L2 (2-acylglycerophosphoglycerol, n-C18:0) (LPLIPAL2G180)
   2-Acyl-sn-glycero-3-phosphoglycerol (n-C18:0) + Water → Glycerophosphoglycerol + proton + octadecanoate (n-C18:0)  (cytosol)
   Genes: g.231.peg.4120

189. Lysophospholipase L2 (2-acylglycerophosphoglycerol, n-C18:1) (LPLIPAL2G181)
   2-Acyl-sn-glycero-3-phosphoglycerol (n-C18:1) + Water → Glycerophosphoglycerol + proton + octadecenoate (n-C18:1)  (cytosol)
   Genes: g.231.peg.4120

190. Phosphoethanolamine Cytidyltransferase (PETHCT), EC 2.7.7.14
   CTP + O-phosphonatoethanaminium(1-) + proton → CDP-ethanolamine(1-) + Diphosphate  (cytosol)
   Genes: g.231.peg.5494